327277.0 (lanl/friendlyNets): Nicotinate and nicotinamide metabolism
Organism: Bifidobacterium crudilactis
14 reactions and 16 genes.
The model file names no subsystems; reactions are grouped by the subsystem or pathway that their identifiers have in BiGG, VMH, KEGG or MetaCyc, so a group may be only a fragment of its pathway.

reaction | equation | compartment | EC | gene rule | PMID
rxn00076_c0: NAD+ phosphohydrolase | H2O + NAD => AMP + 2 H+ + Nicotinamide ribonucleotide | cytosol | 3.6.1.22, 3.6.1.9 | NLT78707.1 | -
rxn01670_c0: Nicotinamide ribonucleotide phosphohydrolase | Nicotinamide ribonucleotide + H2O => N-Ribosylnicotinamide + Phosphate | cytosol | 3.1.3.5 | NLT79098.1 or NLT78919.1 | -
rxn01669_c0: Nicotinamide-D-ribonucleotide amidohydrolase | H2O + Nicotinamide ribonucleotide <=> NH3 + Nicotinate ribonucleotide | cytosol | 3.5.1.42 | NLT79141.1 | -
rxn02400_c0: Nicotinate D-ribonucleotide phosphohydrolase | Nicotinate ribonucleotide + H2O => Nicotinate D-ribonucleoside + Phosphate | cytosol | 3.1.3.5 | NLT80310.1 or NLT79202.1 or NLT79098.1 or NLT78919.1 | -
rxn02155_c0: ATP:nicotinamide-nucleotide adenylyltransferase | ATP + Nicotinate ribonucleotide <=> Deamido-NAD + PPi | cytosol | 2.7.7.1, 2.7.7.18 | NLT80496.1 | -
rxn00138_c0: deamido-NAD+:ammonia ligase (AMP-forming) | ATP + NH3 + Deamido-NAD => NAD + PPi + AMP + 2 H+ | cytosol | 6.3.1.5, 6.3.5.1 | NLT79094.1 | -
rxn01265_c0: Nicotinate D-ribonucleotide:diphosphate phosphoribosyltransferase | PPi + Nicotinate ribonucleotide <=> PRPP + Niacin | cytosol | 2.4.2.11 | NLT78729.1 | -
rxn02402_c0: Nicotinate-nucleotide:pyrophosphate phosphoribosyltransferase (carboxylating) | H+ + PRPP + Quinolinate => CO2 + PPi + Nicotinate ribonucleotide | cytosol | 2.4.2.19 | NLT78910.1 | -
rxn08981_c0: nicotinic acid mononucleotide pyrophosphorylase | Niacin + H2O + ATP + PRPP => ADP + Phosphate + PPi + H+ + Nicotinate ribonucleotide | cytosol | 2.4.2.11, 6.3.4.21 | NLT78729.1 | -
rxn00105_c0: ATP:nicotinamide-nucleotide adenylyltransferase | ATP + Nicotinamide ribonucleotide => NAD + PPi | cytosol | 2.7.7.1, 2.7.7.18 | NLT80496.1 | -
rxn00083_c0: NADPH:NAD+ oxidoreductase (B-specific) | NAD + NADPH <=> NADH + NADP | cytosol | 1.6.1.1, 1.6.1.2, 1.6.1.3 | NLT78743.1 or NLT78742.1 or NLT78744.1 | -
rxn00077_c0: ATP:NAD+ 2'-phosphotransferase | ATP + NAD => NADP + ADP + H+ | cytosol | 2.7.1.23 | NLT80505.1 | -
rxn00338_c0: L-aspartate:oxygen oxidoreductase | O2 + L-Aspartate => H2O2 + H+ + Iminoaspartate | cytosol | 1.4.3.16 | NLT78911.1 | -
rxn02988_c0: glycerone phosphate:iminosuccinate alkyltransferase (cyclizing) | Glycerone-phosphate + Iminoaspartate => Quinolinate + 2 H2O + Phosphate | cytosol | 2.5.1.72 | NLT78912.1 | -

Genes: NLT78912.1, NLT80310.1, NLT79202.1, NLT79098.1, NLT78919.1, NLT79141.1, NLT78910.1, NLT80496.1, NLT78729.1, NLT78707.1, NLT78743.1, NLT78742.1, NLT78744.1, NLT80505.1, NLT78911.1, NLT79094.1